Inositol phosphate metabolism in Streptococcus pyogenes NZ131
Subsystem of 471876.6 (emmamglass/PATHGENN), a genome-scale metabolic model of Streptococcus pyogenes NZ131. It holds 4 reactions and 3 genes.
The model file names no subsystems; reactions are grouped by the subsystem or pathway that their identifiers have in BiGG, VMH, KEGG or MetaCyc, so a group may be only a fragment of its pathway.
The model names genes by KEGG entries, such as spz:M5005_Spy0360. These are probably homologs, not this organism's own genes.

1. scyllo-inositol:NADP+ oxidoreductase, EC 1.1.1.-, 1.1.1.371
   scyllo-Inositol + NADP <-> 2-Inosose + NADPH + H+  (cytosol)
   Genes: spz:M5005_Spy0360

2. 1D-myo-Inositol 1-phosphate phosphohydrolase, EC 3.1.3.25
   Inositol 1-phosphate + H2O -> L-Inositol + Phosphate  (cytosol)
   Genes: spg:SpyM3_0883

3. 1D-myo-Inositol 4-phosphate phosphohydrolase, EC 3.1.3.25
   Inositol 4-phosphate + H2O -> Phosphate + L-Inositol  (cytosol)
   Genes: spg:SpyM3_0883

4. D-Chiro-Inositol:Nad+ Oxidoreductase, EC 1.1.1.18, 1.1.1.369
   (+)-chiro-inositol + NAD <-> (2R,3R,4S,5S,6R)-2,3,4,5,6-pentahydroxycyclohexanone + NADH + H+  (cytosol)
   Genes: mauu:NCTC10437_03750